One subsystem of 1682.258 (emmamglass/ProbioticsAndWomensHealth), a genome-scale metabolic model of Bifidobacterium longum subsp. infantis: 9 reactions and 9 genes.
The model file names no subsystems; reactions are grouped by the subsystem or pathway that their identifiers have in BiGG, VMH, KEGG or MetaCyc, so a group may be only a fragment of its pathway.
Identifiers like grc:GI584_04665 are KEGG genes, often of other species, which seem to stand in for this genome's matching genes.

1. 5-amino-6-(5-phosphoribitylamino)uracil phosphatase, EC 3.1.3.-, 3.1.3.104
   5-Amino-6--5-phosphoribitylaminouracil + H2O => 4--1-D-Ribitylamino-5-aminouracil + Phosphate  (cytosol)
   Genes: grc:GI584_04665 or gym:GYMC10_6265 or plut:EI981_15380

2. 5-amino-6-(D-ribitylamino)uracil butanedionetransferase, EC 2.5.1.78
   3-4-dihydroxy-2-butanone4-phosphate + 4--1-D-Ribitylamino-5-aminouracil => 6-7-Dimethyl-8--1-D-ribityllumazine + 2 H2O + Phosphate + H+  (cytosol)
   Genes: bln:Blon_0389

3. 6,7-Dimethyl-8-(1-D-ribityl)lumazine:6,7-dimethyl-8-(1-D-ribityl), EC 2.5.1.9
   H+ + 2 6-7-Dimethyl-8--1-D-ribityllumazine => Riboflavin + 4--1-D-Ribitylamino-5-aminouracil  (cytosol)
   Genes: bln:Blon_0387

4. ATP:riboflavin 5'-phosphotransferase, EC 2.7.1.26
   Riboflavin + ATP <=> ADP + FMN  (cytosol)
   Genes: sbr:SY1_23010 or bll:BLJ_1712

5. ATP:FMN adenylyltransferase, EC 2.7.7.2
   ATP + FMN => FAD + PPi  (cytosol)
   Genes: sbr:SY1_23010 or bll:BLJ_1712

6. 3,4-Dihydroxy-2-butanone 4-phosphate synthase, EC 4.1.99.12
   D-Ribulose5-phosphate => Formate + H+ + 3-4-dihydroxy-2-butanone4-phosphate  (cytosol)
   Genes: bln:Blon_0388

7. GTP 7,8-8,9-dihydrolase (diphosphate-forming), EC 3.5.4.25
   3 H2O + GTP => 2,5-Diamino-6-(5'-phosphoribosylamino)-4-pyrimidineone + PPi + Formate + 3 H+  (cytosol)
   Genes: bln:Blon_0388

8. 2,5-Diamino-6-hydroxy-4-(5-phosphoribosylamino)-pyrimidine 2-aminohydrolase, EC 3.5.4.26
   H2O + H+ + 2,5-Diamino-6-(5'-phosphoribosylamino)-4-pyrimidineone => 5-Amino-6--5-phosphoribosylaminouracil + NH3  (cytosol)
   Genes: bln:Blon_0386

9. 5-Amino-6-(5-Phosphoribitylamino)Uracil:Nadp+ 1'-Oxidoreductase, EC 1.1.1.193
   NADP + 5-Amino-6--5-phosphoribitylaminouracil <=> NADPH + H+ + 5-Amino-6--5-phosphoribosylaminouracil  (cytosol)
   Genes: bln:Blon_0386

Genes: grc:GI584_04665, gym:GYMC10_6265, plut:EI981_15380, bln:Blon_0389, bln:Blon_0388, sbr:SY1_23010, bll:BLJ_1712, bln:Blon_0387, bln:Blon_0386

Subsystem: Riboflavin metabolism